G_alpha-Linolenic acid metabolism in an organism or community that the file does not name
Subsystem of nies144 (asaldivar93/haematococcus_lacustris), a genome-scale metabolic model of an organism or community that the file does not name. It holds 7 reactions and 2 genes.

reaction | equation | compartment | EC | gene rule | PMID
linoleate 13S-lipoxygenase | alpha-Linolenic acid, C18:3, n-3 + O2 => (9Z,11E,15Z)-(13S)-Hydroperoxyoctadeca-9,11,15-trienoate | cytoplasm | - | - | -
(9Z)-(13S)-12,13-Epoxyoctadeca-9,11,15-trienoate isomerase | (9Z,15Z)-(13S)-12,13-Epoxyoctadeca-9,11,15-trienoate => (15Z)-12-Oxophyto-10,15-dienoate | cytoplasm | - | - | -
OPC-8:0 CoA:oxygen 2-oxidoreductase | FAD + OPC8-CoA => FADH2 + trans-2-Enoyl-OPC8-CoA | cytoplasm | - | GFH29613.1 or GFH06166.1 | -
OPC-6:0 CoA:oxygen 2-oxidoreductase | FAD + OPC6-CoA => FADH2 + trans-2-Enoyl-OPC6-CoA | cytoplasm | - | GFH06166.1 or GFH29613.1 | -
OPC-4:0 CoA:oxygen 2-oxidoreductase | FAD + OPC4-CoA => FADH2 + trans-2-Enoyl-OPC4-CoA | cytoplasm | - | GFH29613.1 or GFH06166.1 | -
(+)-7-isojasmonic acid synthesis | H2O + (+)-7-Isojasmonic acid CoA => CoA + (+)-7-Isojasmonic acid | cytoplasm | - | - | -
(-)-Jasmonic acid isomerase | (+)-7-Isojasmonic acid => (-)-Jasmonic acid | cytoplasm | - | - | -

Genes: GFH29613.1, GFH06166.1